One subsystem of agita_genomic (mishakula-group/Dechloromonas_agitata_GSM), a genome-scale metabolic model of an organism or community that the file does not name: 5 reactions and 6 genes.

1. (S)-Malate:NADP+ oxidoreductase(oxaloacetate-decarboxylating), EC 1.1.1.40
   NADP-c0 + L-Malate-c0 → CO2-c0 + Pyruvate-c0 + NADPH-c0  (cytosol)
   Genes: NZ_KI912532_1_1171643_1172845 or NZ_KI912532_1_247539_246334
   KEGG R00216; MetaNetX MNXR101443

2. carbonate hydro-lyase (carbon-dioxide-forming), EC 4.2.1.1
   H+-c0 + H2CO3-c0 ⇌ H2O-c0 + CO2-c0  (cytosol)
   Genes: NZ_KI912532_1_15529_14618 and NZ_KI912532_1_21052_19811
   KEGG R00132, R10092; MetaNetX MNXR100482

3. phosphate:oxaloacetate carboxy-lyase (adding phosphate;phosphoenolpyruvate-forming), EC 4.1.1.31
   H2O-c0 + CO2-c0 + Phosphoenolpyruvate-c0 → Phosphate-c0 + H+-c0 + Oxaloacetate-c0  (cytosol)
   Genes: NZ_KI912532_1_2830554_2833274
   KEGG R00345; MetaNetX MNXR103096

4. oxaloacetate carboxy-lyase (pyruvate-forming), EC 1.1.1.40
   H+-c0 + Oxaloacetate-c0 → CO2-c0 + Pyruvate-c0  (cytosol)
   Genes: NZ_KI912532_1_1171643_1172845 or NZ_KI912532_1_247539_246334 or NZ_KI912532_1_3464322_3464810
   KEGG R00217; MetaNetX MNXR102097

5. ATP:pyruvate,phosphate phosphotransferase, EC 2.7.9.1
   Phosphate-c0 + Pyruvate-c0 + ATP-c0 → PPi-c0 + 2 H+-c0 + AMP-c0 + Phosphoenolpyruvate-c0  (cytosol)
   KEGG R00206; MetaNetX MNXR103107

Genes: NZ_KI912532_1_15529_14618, NZ_KI912532_1_21052_19811, NZ_KI912532_1_1171643_1172845, NZ_KI912532_1_247539_246334, NZ_KI912532_1_3464322_3464810, NZ_KI912532_1_2830554_2833274

Subsystem: C4 photosynthetic carbon assimilation cycle, NADP-ME type